De Novo Triacylglycerol Biosynthesis TG(20:2(11Z,14Z)/20:5(5Z,8Z,11Z,14Z,17Z)/24:1(15Z)) (SMP0091819, PW092840)

Organism: Rattus norvegicus
Category: Metabolite Pathway / Metabolic

Description
A triglyceride (TG, triacylglycerol, TAG, or triacylglyceride) is an ester derived from glycerol and three fatty acids. Triglycerides are the main constituents of body fat in humans and other animals, as well as vegetable fat. They are also present in the blood to enable the bidirectional transference of adipose fat and blood glucose from the liver, and are a major component of human skin oils (Wikipedia). De novo biosynthesis of triglycerides is also known as the phosphatidic acid pathway, and it is mainly associated with the liver and adipose tissue. All membrane-localized enzymes are coloured dark green in the image. First, dihydroxyacetone phosphate (or glycerone phosphate) from glycolysis is used by the cytosolic enzyme glycerol-3-phosphate dehydrogenase [NAD(+)] to synthesize sn-glycerol 3-phosphate. Second, the mitochondrial outer membrane enzyme glycerol-3-phosphate acyltransferase esterifies an acyl-group to the sn-1 position of sn-glycerol 3-phosphate to form 1-acyl-sn-glycerol 3-phosphate (lysophosphatidic acid or LPA). The next three steps are localized to the endoplasmic reticulum membrane. The enzyme 1-acyl-sn-glycerol-3-phosphate acyltransferase converts LPA into phosphatidic acid (1,2-diacyl-sn-glycerol 3-phosphate) by esterifying an acyl-group to the sn-2 position of the glycerol backbone. Next, magnesium-dependent phosphatidate phosphatase catalyzes the conversion of phosphatidic acid into diacylglycerol. Last, the enzyme diacylglycerol O-acyltransferase synthesizes triacylglycerol from diacylglycerol and a fatty acyl-CoA.

Reactions and transport
1. NADH + Dihydroxyacetone phosphate + Hydrogen Ion => NAD + Glycerol 3-phosphate; enzyme: Glycerol-3-phosphate dehydrogenase [NAD(+)], cytoplasmic (Gpd1l)
2. Eicosadienoyl-CoA + Glycerol 3-phosphate => Coenzyme A + LPA(20:2(11Z,14Z)/0:0); enzyme: Glycerol-3-phosphate acyltransferase 2, mitochondrial (Gpat2)
3. Transport: LPA(20:2(11Z,14Z)/0:0) [Mitochondrial Outer Membrane] => LPA(20:2(11Z,14Z)/0:0) [Endoplasmic Reticulum Membrane]
4. Eicosapentaenoyl-CoA + LPA(20:2(11Z,14Z)/0:0) => Coenzyme A + PA(20:2(11Z,14Z)/20:5(5Z,8Z,11Z,14Z,17Z)); enzyme: 1-acylglycerol-3-phosphate O-acyltransferase 1
5. Water + PA(20:2(11Z,14Z)/20:5(5Z,8Z,11Z,14Z,17Z)) => DG(20:2(11Z,14Z)/20:5(5Z,8Z,11Z,14Z,17Z)/0:0) + Phosphate; enzyme: Lipin 2
6. Nervonoyl-CoA + DG(20:2(11Z,14Z)/20:5(5Z,8Z,11Z,14Z,17Z)/0:0) => Coenzyme A + TG(20:2(11Z,14Z)/20:5(5Z,8Z,11Z,14Z,17Z)/24:1(15Z)); enzyme: Diacylglycerol O-acyltransferase (Dgat1)

Linked pathways
Glycolysis via Dihydroxyacetone phosphate

Proteins
Glycerol-3-phosphate dehydrogenase [NAD(+)] (Gpd1l, D3ZAP9); Glycerol-3-phosphate acyltransferase 2, mitochondrial (Gpat2, D3ZI76); 1-acylglycerol-3-phosphate O-acyltransferase 1; Lipin 2; Diacylglycerol O-acyltransferase 1 (Dgat1, Q9ERM3)

Metabolites
Coenzyme A; DG(20:2(11Z,14Z)/20:5(5Z,8Z,11Z,14Z,17Z)/0:0); Dihydroxyacetone phosphate; Eicosadienoyl-CoA; Eicosapentaenoyl-CoA; Glycerol 3-phosphate; Hydrogen Ion; LPA(20:2(11Z,14Z)/0:0); NAD; NADH; Nervonoyl-CoA; PA(20:2(11Z,14Z)/20:5(5Z,8Z,11Z,14Z,17Z)); Phosphate; TG(20:2(11Z,14Z)/20:5(5Z,8Z,11Z,14Z,17Z)/24:1(15Z)); Water

References
PMID 15057822, PMID 22673903